AGORA2 Escherichia coli KTE132: Lysine metabolism
Organism: Escherichia coli KTE132
21 reactions and 22 genes.

1. Lysine biosynthesis AAA pathway 2/AcetylCoA to Lysine (ACCOALYS2)
   N2-Acetyl-L-aminoadipyl-delta-phosphate + NADPH → N2-Acetyl-L-aminoadipate semialdehyde + NADP+ + phosphate  (cytosol)
   Genes: WP_000799956.1 or A1YI_RS02810
   MetaNetX MNXR22677

2. N2-(D-1-carboxylethyl)-L-lysine:NADP+ oxidoreductase (L-lysine-forming) (CELYSOR)
   H2O + Lysopine + NADP+ ⇌ H+ + L-lysine + NADPH + Pyruvate  (cytosol)
   Genes: WP_001295331.1 or A1YI_RS19700

3. Lysine 2,3-aminomutase (EC 5.4.3.2) (LYSAM)
   L-lysine ⇌ (3S)-3,6-Diaminohexanoate  (cytosol)
   Genes: A1YI_RS22840
   MetaNetX MNXR3345

4. lysine decarboxylase (LYSDC), EC 4.1.1.18
   H+ + L-lysine → 1,5-Diaminopentane + CO2  (cytosol)
   Genes: (WP_001295380.1 or WP_000978651.1) or A1YI_RS23165 or A1YI_RS20695
   MetaNetX MNXR3346

5. Cadaverine aminotranferase (DAPAT)
   1,5-Diaminopentane + 2-Oxoglutarate → L-glutamate + H2O + H+ + Piperideine  (cytosol)

6. 5-aminopentanoate:2-oxoglutarate aminotransferase (APTNAT), EC 2.6.1.48
   5-Aminopentanoate + 2-Oxoglutarate ⇌ L-glutamate + 5-Oxopentanoate  (cytosol)
   MetaNetX MNXR30727

7. succinyldiaminopimelate transaminase (SDPTA), EC 2.6.1.17
   2-Oxoglutarate + N-Succinyl-LL-2,6-diaminoheptanedioate ⇌ L-glutamate + N-Succinyl-2-L-amino-6-oxoheptanedioate  (cytosol)
   Genes: 1182716.3.4429_8.peg
   MetaNetX MNXR32377

8. glutarate-semialdehyde:NAD+ oxidoreductase (OXPTNDH), EC 1.2.1.20
   H2O + NAD+ + 5-Oxopentanoate ⇌ Glutarate + 2 H+ + NADH  (cytosol)
   MetaNetX MNXR4009

9. glutaryl-CoA synthetase (GLCOAS), EC 6.2.1.6
   ATP + CoA + Glutarate → ADP + glutaryl-CoA(5-) + phosphate  (cytosol)

10. Piperideine dehydrogenase (PPRDNDH), EC 1.5.1
   2 H2O + NAD+ + Piperideine → 5-Aminopentanoate + H+ + NADH  (cytosol)

11. Lysine racemase (LYSR)
   L-lysine ⇌ D-lysine  (cytosol)
   Genes: A1YI_RS00650 or A1YI_RS08650

12. D-2,6-Diaminohexanoic acid 5,6-aminomutase (DAHAM)
   D-lysine ⇌ 2,5-Diaminohexanoate  (cytosol)
   Genes: WP_000045305.1

13. 4-hydroxy-tetrahydrodipicolinate synthase (4HTHDS)
   L-Aspartate 4-semialdehyde + Pyruvate ⇌ 4-hydroxy-tetrahydrodipicolinate + H2O + H+  (cytosol)
   Genes: 1182716.3.3371.peg

14. 4-hydroxy-tetrahydrodipicolinate reductase (4HTHDR)
   4-hydroxy-tetrahydrodipicolinate + H+ + NADH ⇌ H2O + NAD+ + 2,3,4,5-Tetrahydrodipicolinate  (cytosol)
   Genes: 1182716.3.552.peg

15. tetrahydrodipicolinate succinylase (THDPS), EC 2.3.1.117
   H2O + Succinyl-CoA + 2,3,4,5-Tetrahydrodipicolinate → CoA + N-Succinyl-2-L-amino-6-oxoheptanedioate  (cytosol)
   Genes: 1182716.3.694.peg
   MetaNetX MNXR5036

16. N-acetyl-L,L-diaminopimelate deacetylase (DAPDA), EC 3.5.1.47
   H2O + N6-Acetyl-LL-2,6-diaminoheptanedioate ⇌ LL-2,6-Diaminoheptanedioate + Acetate  (cytosol)
   Genes: 1182716.3.4938_17.peg
   MetaNetX MNXR6536

17. diaminopimelate epimerase (DAPE), EC 5.1.1.7
   LL-2,6-Diaminoheptanedioate ⇌ meso-2,6-Diaminoheptanedioate  (cytosol)
   Genes: WP_001160654.1 or A1YI_RS00820
   MetaNetX MNXR1432

18. diaminopimelate decarboxylase (DAPDC), EC 4.1.1.20
   meso-2,6-Diaminoheptanedioate + H+ → CO2 + L-lysine  (cytosol)
   Genes: 1182716.3.3060_21.peg
   MetaNetX MNXR1430

19. HMR 6975 (HMR_6975), EC 2.1.1.43
   S-Adenosyl-L-methionine + Peptidyl-L-lysine → Protein N6-Methyl-L-Lysine + S-Adenosyl-L-homocysteine  (cytosol)
   Genes: A1YI_RS09205
   Rhea 51739; KEGG R03875

20. S-Adenosyl-L-Methionine:Cytochrome-C-L-Lysine N6-Methyltransferase (HMR_6976), EC 2.1.1.43
   Protein N6-Methyl-L-Lysine + S-Adenosyl-L-methionine → Protein N6,N6-dimethyl-L-lysine + S-Adenosyl-L-homocysteine  (cytosol)
   Genes: A1YI_RS09205
   Rhea 54199; KEGG R04866

21. succinyl-diaminopimelate desuccinylase (SDPDS), EC 3.5.1.18
   H2O + N-Succinyl-LL-2,6-diaminoheptanedioate → LL-2,6-Diaminoheptanedioate + Succinate  (cytosol)
   Genes: 1182716.3.3364.peg
   MetaNetX MNXR4792